Prevotella ruminicola (ewi-byte/CowmunityModel): Lysine biosynthesis
Organism: an organism or community that the file does not name
7 reactions and 5 genes.
The model file names no subsystems; reactions are grouped by the subsystem or pathway that their identifiers have in BiGG, VMH, KEGG or MetaCyc, so a group may be only a fragment of its pathway.

- LL-2,6-Diaminopimelate <=> meso-2,6-Diaminopimelate in the cytosol_0. LL-2,6-Diaminoheptanedioate 2-epimerase (EC 5.1.1.7), encoded by fig|81582.3.peg.486.
- H+ + meso-2,6-Diaminopimelate => CO2 + L-Lysine in the cytosol_0. meso 2 6 diaminoheptanedioate carboxy lyase L lysine forming (EC 4.1.1.20), encoded by fig|81582.3.peg.1788.
- H2O + NADP + meso-2,6-Diaminopimelate <=> NADPH + NH3 + H+ + L-2-Amino-6-oxopimelate in the cytosol_0. meso-2,6-diaminoheptanedioate:NADP+ oxidoreductase (deaminating) (EC 1.4.1.16), encoded by fig|81582.3.peg.1043.
- L-2-Amino-6-oxopimelate => H2O + H+ + tetrahydrodipicolinate in the cytosol_0. rxn03012 (EC 3.5.99.-), encoded by unknown gene.
- ATP + meso-2,6-Diaminopimelate + UDP-N-acetylmuramoyl-L-alanyl-D-glutamate => ADP + Phosphate + H+ + UDP-N-acetylmuramoyl-L-alanyl-D-gamma-glutamyl-meso-2-6-diaminopimelate in the cytosol_0. UDP N acetylmuramoyl L alanyl D glutamate L meso 2 6 diaminoheptanedioate gamma ligase ADP forming (EC 6.3.2.13), encoded by fig|81582.3.peg.1287.
- ATP + Ala-Ala + UDP-N-acetylmuramoyl-L-alanyl-D-gamma-glutamyl-meso-2-6-diaminopimelate => ADP + Phosphate + H+ + UDP-N-acetylmuramoyl-L-alanyl-D-glutamyl-6-carboxy-L-lysyl-D-alanyl- D-alanine in the cytosol_0. UDP N acetylmuramoyl L alanyl D glutamyl meso 2 6 diaminoheptanedioate D alanyl D alanine ligaseADP forming (EC 6.3.2.10, 6.3.2.15), encoded by unknown gene.
- 2-Oxoglutarate + LL-2,6-Diaminopimelate => H2O + L-Glutamate + H+ + tetrahydrodipicolinate in the cytosol_0. LL-2,6-diaminoheptanedioate:2-oxoglutarate aminotransferase (EC 2.6.1.83), encoded by fig|81582.3.peg.494.

Genes: fig|81582.3.peg.1788, fig|81582.3.peg.486, fig|81582.3.peg.1043, fig|81582.3.peg.1287, fig|81582.3.peg.494